Pathway: Mannose type O-glycan biosynthesis - Cutibacterium acnes C1
KEGG pathway pacc00515
Organism: Cutibacterium acnes C1 (Prokaryotes > Bacteria > Actinomycetota > Cutibacterium)
The steps and any description are KEGG's general ones. This genome's genes are matched to them by orthology.
Class: Metabolism > Glycan biosynthesis and metabolism

Biosynthesis of mammalian O-mannosyl glycans is initiated by the transfer of mannose from mannose-P-Dol to serine or threonine residue, followed by extensions with N-acetylglucosamine (GlcNAc) and galactose (Gal) to generate core M1, M2 and M3 glycans. Core M1 and M2 glycans can then be further attached by fucose residues, sialic acid terminals and sulfatded glucuroinc acid terminals. Core M3 glycan is involved in the synthesis of alpha-dystroglycan, a heavily glycosylated protein found in muscle and brain tissues. Core M3 glycan contains a tandem repeat of ribitol 5-phosphate (Rbo5P) and -alpha3-GlcA-beta3-Xyl- repeating structures. Defects of genes encoding core glycans and modified core M3 glycans are associated with various congenital diseases, such as muscular dystrophies caused by reduced O-mannosylation of alpha-dystroglycan in skeletal muscles.

Reactions:
* Dolichyl phosphate D-mannose + [Protein]-L-serine => (Man)1 (Ser/Thr)1. Dolichyl phosphate D-mannose + [Protein]-L-serine <=> Dolichyl phosphate + G13027 (R07620, EC 2.4.1.109). Catalysed by dolichyl-phosphate-mannose-protein mannosyltransferase: PAC1_02710.
